Glyoxylate and dicarboxylate metabolism in Escherichia coli P0301867 5
Subsystem of AGORA2 Escherichia coli P0301867 5, a genome-scale metabolic model of Escherichia coli P0301867 5, version 2.01. It holds 17 reactions and 25 genes.

1. Formate Dehydrogenase (FDH), EC 1.2.1.2
   Formate + NAD+ => CO2 + NADH  (cytosol)
   Genes: ECP03018675_RS09995 or (ECP03018675_RS09980 or ECP03018675_RS09985) or ECP03018675_RS09990 or ECP03018675_RS10130 or ECP03018675_RS23285 or ECP03018675_RS23275 or ECP03018675_RS23280 or ECP03018675_RS23295

2. Glycolaldehyde dehydrogenase (GCALDDr), EC 1.2.1.21
   glycolaldehyde + H2O + NAD+ <=> glycolate + 2 H+ + NADH  (cytosol)
   Genes: ECP03018675_RS09695

3. Glycolate oxidase (GLYCTO1), EC 1.1.3.15
   glycolate + O2 => glyoxylate + Hydrogen peroxide  (cytosol)
   Genes: ECP03018675_RS17955 and unknown gene

4. glyoxalate carboligase (GLXCL), EC 4.1.1.47
   2 glyoxylate + H+ => 2-Hydroxy-3-oxopropanoate + CO2  (cytosol)
   Genes: ECP03018675_RS04585

5. hydroxypyruvate isomerase (HPYRI), EC 5.3.1.22
   3-hydroxypyruvate <=> 2-Hydroxy-3-oxopropanoate  (cytosol)
   Genes: ECP03018675_RS16495 or ECP03018675_RS04590

6. tartronate semialdehyde reductase irreversible (TRSAR)
   2-Hydroxy-3-oxopropanoate + H+ + NADH => D-glycerate + NAD+  (cytosol)
   Genes: ECP03018675_RS19110 or ECP03018675_RS04595

7. tartronate semialdehyde reductase, NADP (TRSARry), EC 1.1.1.60
   2-Hydroxy-3-oxopropanoate + H+ + NADPH <=> D-glycerate + NADP+  (cytosol)
   Genes: ECP03018675_RS19110 or ECP03018675_RS04595

8. Glyoxylate synthase, reversible (GLXS), EC 2.3.3.9
   CoA + H+ + L-malate <=> Acetyl-CoA + glyoxylate + H2O  (cytosol)
   Genes: 1116069.3.3565_45.peg or 1116069.3.4807_44.peg

9. Glycolate oxidase (GLYCTO2), EC 1.1.3.15
   glycolate + Ubiquinone-8 => glyoxylate + Ubiquinol-8  (cytosol)
   Genes: ECP03018675_RS17955 and ECP03018675_RS17945 and ECP03018675_RS17950

10. Glycolate oxidase (GLYCTO3), EC 1.1.3.15
   glycolate + Menaquinone 8 => glyoxylate + Menaquinol 8  (cytosol)
   Genes: ECP03018675_RS17945 and ECP03018675_RS17955 and ECP03018675_RS17950

11. Glycolate oxidase (GLYCTO4), EC 1.1.3.15
   2-Demethylmenaquinone 8 + glycolate => 2-Demethylmenaquinol 8 + glyoxylate  (cytosol)
   Genes: ECP03018675_RS17945 and ECP03018675_RS17955 and ECP03018675_RS17950

12. lacaldehyde reductase (S-propane-1,2-diol forming) (LCARS), EC 1.1.1.77
   H+ + (S)-lactaldehyde + NADH <=> (S)-propane-1,2-diol + NAD+  (cytosol)
   Genes: ECP03018675_RS16825

13. Phosphoglycolate Phosphatase (PGLYCP), EC 3.1.3.18
   2-phosphonatoglycolate(3-) + H2O => glycolate + phosphate  (cytosol)
   Genes: ECP03018675_RS20420

14. (R,R)-tartrate carboxy-lyase (D-glycerate-forming), irreversible (TARCGLYLi)
   H+ + L-tartrate => CO2 + D-glycerate  (cytosol)
   Genes: ECP03018675_RS11620 and ECP03018675_RS11620

15. L(+)-tartrate dehydratase (TARTD), EC 4.2.1.32
   L-tartrate => H2O + Oxaloacetate  (cytosol)
   Genes: ECP03018675_RS18805 or ECP03018675_RS18800

16. tartrate dehydrogenase (TARTRDH), EC 1.1.1.93
   NAD+ + L-tartrate <=> H+ + NADH + Oxaloglycolate  (cytosol)
   Genes: ECP03018675_RS11620 and ECP03018675_RS11620

17. meso-Tartaric acid:NAD+ oxidoreductase (TARTRDH2), EC 1.1.1.93
   NAD+ + meso-Tartrate <=> H+ + NADH + Oxaloglycolate  (cytosol)
   Genes: ECP03018675_RS11620 and ECP03018675_RS11620